Cardiolipin Biosynthesis CL(16:0/20:0/20:0/20:4(5Z,8Z,11Z,14Z)) (SMP0083865, PW084883)

Organism: Caenorhabditis elegans
Category: Metabolite Pathway / Metabolic

Description:
Cardiolipin (CL) is an important component of the inner mitochondrial membrane where it constitutes about 20% of the total lipid composition. It is essential for the optimal function of numerous enzymes that are involved in mitochondrial energy metabolism (Wikipedia). Cardiolipin biosynthesis occurs mainly in the mitochondria, but there also exists an alternative synthesis route for CDP-diacylglycerol that takes place in the endoplasmic reticulum. This second route may supplement this pathway. All membrane-localized enzymes are coloured dark green in the image. First, dihydroxyacetone phosphate (or glycerone phosphate) from glycolysis is used by the cytosolic enzyme glycerol-3-phosphate dehydrogenase [NAD(+)] to synthesize sn-glycerol 3-phosphate. Second, the mitochondrial outer membrane enzyme glycerol-3-phosphate acyltransferase esterifies an acyl-group to the sn-1 position of sn-glycerol 3-phosphate to form 1-acyl-sn-glycerol 3-phosphate (lysophosphatidic acid or LPA). Third, the enzyme 1-acyl-sn-glycerol-3-phosphate acyltransferase converts LPA into phosphatidic acid (PA or 1,2-diacyl-sn-glycerol 3-phosphate) by esterifying an acyl-group to the sn-2 position of the glycerol backbone. PA is then transferred to the inner mitochondrial membrane to continue cardiolipin synthesis. Fourth, magnesium-dependent phosphatidate cytidylyltransferase catalyzes the conversion of PA into CDP-diacylglycerol. Fifth, CDP-diacylglycerol--glycerol-3-phosphate 3-phosphatidyltransferase synthesizes phosphatidylglycerophosphate (PGP). Sixth, phosphatidylglycerophosphatase and protein-tyrosine phosphatase dephosphorylates PGP to form phosphatidylglycerol (PG). Last, cardiolipin synthase catalyzes the synthesis of cardiolipin by transferring a phosphatidyl group from a second CDP-diacylglycerol to PG.

Reactions:
1. NADH + Dihydroxyacetone phosphate + Hydrogen Ion => NAD + Glycerol 3-phosphate; catalyst: Glycerol-3-phosphate dehydrogenase [NAD(+)], cytoplasmic (gpdh-2)
2. Palmityl-CoA + Glycerol 3-phosphate => Coenzyme A + LPA(16:0/0:0); catalyst: Probable glycerol-3-phosphate acyltransferase, mitochondrial (acl-6)
3. Eicosanoyl-CoA + LPA(16:0/0:0) => Coenzyme A + PA(16:0/20:0); catalyst: Putative 1-acyl-sn-glycerol-3-phosphate acyltransferase acl-1 (acl-1)
4. Transport: PA(16:0/20:0) [Mitochondrial Outer Membrane] => PA(16:0/20:0) [Mitochondrial Inner Membrane]
5. Cytidine triphosphate + PA(16:0/20:0) => CDP-DG(16:0/20:0) + Pyrophosphate; catalyst: Phosphatidate cytidylyltransferase (cdgs-1); EC 2.7.7.41
6. CDP-DG(16:0/20:0) + Glycerol 3-phosphate => PGP(16:0/20:0) + Cytidine monophosphate; catalyst: CDP-diacylglycerol--glycerol-3-phosphate 3-phosphatidyltransferase (pgs-1); EC 2.7.8.5
7. PGP(16:0/20:0) + Water => PG(16:0/20:0) + Phosphate; catalyst: Uncharacterized protein (F13D11.3)
8. PG(16:0/20:0) + CDP-DG(20:0/20:4(5Z,8Z,11Z,14Z)) => Cytidine monophosphate + CL(16:0/20:0/20:0/20:4(5Z,8Z,11Z,14Z)); catalyst: Probable cardiolipin synthase (CMP-forming) (crls-1)

Linked pathways:
Glycolysis via Dihydroxyacetone phosphate

Proteins:
Probable glycerol-3-phosphate dehydrogenase 2 (gpdh-2, P34517); Probable cardiolipin synthase (CMP-forming) (crls-1, O01916); Uncharacterized protein (F13D11.3, Q19388); CDP-diacylglycerol--glycerol-3-phosphate 3-phosphatidyltransferase (pgs-1, Q9BL79); Phosphatidate cytidylyltransferase (cdgs-1, P53439); Putative 1-acyl-sn-glycerol-3-phosphate acyltransferase acl-1 (acl-1, Q93841); Probable glycerol-3-phosphate acyltransferase, mitochondrial (acl-6, Q22949)

Metabolites:
CDP-DG(16:0/20:0); CDP-DG(20:0/20:4(5Z,8Z,11Z,14Z)); CL(16:0/20:0/20:0/20:4(5Z,8Z,11Z,14Z)); Coenzyme A; Cytidine monophosphate; Cytidine triphosphate; Dihydroxyacetone phosphate; Eicosanoyl-CoA; Glycerol 3-phosphate; Hydrogen Ion; LPA(16:0/0:0); NAD; NADH; PA(16:0/20:0); PG(16:0/20:0); PGP(16:0/20:0); Palmityl-CoA; Phosphate; Pyrophosphate; Water

References:
PMID 22409430, PMID 28978773, PMID 26121959, PMID 7906398, PMID 9851916, PMID 24449268